Butanoate metabolism in Homo sapiens
Subsystem of model_modified (SysBioChalmers/EnzymeConstrained_humanModels), a genome-scale metabolic model of Homo sapiens. It holds 7 reactions and 15 genes.

reaction | equation | compartment | EC | gene rule | PMID
HMR_1436 | acetoacetate + ATP + CoA => acetoacetyl-CoA + AMP + PPi | cytosol | 6.2.1.16 | AACS | 4073493
HMR_1434 | acetoacetyl-CoA + CoA <=> 2 acetyl-CoA | cytosol | 2.3.1.9 | ACAT2 | 10064897, 10806397, 1121274, 11330060, 15733928, 1679347, 16927236, 17236799, 1735445, 1979337, 3194209, 6131897, 6378901, 7911016, 8241273
HMR_3163 | butyryl-CoA + FAD => crotonyl-CoA + FADH2 | mitochondria | 1.3.99.3 | ACAD10 or ACADM or ACADS or ACAD8 or ACAD9 or ACADSB or ACAD11 | 13295225, 3597357
HMR_7709 | (R)-3-hydroxybutanoyl-CoA <=> crotonyl-CoA + H2O | mitochondria | 4.2.1.55 | ECHDC2 | -
HMR_4461 | (R)-3-hydroxybutanoate + NAD+ <=> acetoacetate + H+ + NADH | mitochondria | 1.1.1.30 | BDH1 or BDH2 | 1639787, 3355176, 3705199, 475768, 719045, 7686368, 8608144, 8679568
HMR_4604 | acetoacetyl-CoA + acetyl-CoA + H2O => CoA + H+ + HMG-CoA | peroxisome | 2.3.3.10 | HMGCS1 | 11087424, 11108725, 1358203, 7893153
HMR_5351 | 2-hydroxybutyrate + NAD+ <=> 2-oxobutyrate + H+ + NADH | cytosol | 1.1.1.27 | LDHB or UEVLD | -